A KEGG organism pathway
Organism: Shigella flexneri 8401 (serotype 5b) (Prokaryotes > Bacteria > Enterobacteria > Shigella)
Derived from the reference map by orthology, which does not show that the pathway is active here.

## Reaction sequence 1
Step 1: Acetyl-[acyl-carrier protein] + Malonyl-[acyl-carrier protein] => Acetoacetyl-[acp]. Acetyl-[acyl-carrier protein] + Malonyl-[acyl-carrier protein] <=> Acetoacetyl-[acp] + CO2 + Acyl-carrier protein (R04355, EC 2.3.1.179, 2.3.1.41). Catalysed by 3-oxoacyl-[acyl-carrier-protein] synthase I: fabB (SFV_2392); 3-oxoacyl-[acyl-carrier-protein] synthase II: fabF (SFV_1115).
Step 2: Acetoacetyl-[acp] <=> (3R)-3-Hydroxybutanoyl-[acyl-carrier protein]. (3R)-3-Hydroxybutanoyl-[acyl-carrier protein] + NADP+ <=> Acetoacetyl-[acp] + NADPH + H+ (R04533, EC 1.1.1.100). Catalysed by 3-oxoacyl-[acyl-carrier protein] reductase: fabG (SFV_1113).
Step 3: (3R)-3-Hydroxybutanoyl-[acyl-carrier protein] <=> But-2-enoyl-[acyl-carrier protein]. (3R)-3-Hydroxybutanoyl-[acyl-carrier protein] <=> But-2-enoyl-[acyl-carrier protein] + H2O (R04428, EC 4.2.1.59). Catalysed by 3-hydroxyacyl-[acyl-carrier protein] dehydratase / trans-2-decenoyl-[acyl-carrier protein] isomerase: fabA (SFV_0962); 3-hydroxyacyl-[acyl-carrier-protein] dehydratase: fabZ (SFV_0163).
Step 4: But-2-enoyl-[acyl-carrier protein] <=> Butyryl-[acp]. Butyryl-[acp] + NAD+ <=> But-2-enoyl-[acyl-carrier protein] + NADH + H+ (R04429, EC 1.3.1.9). Catalysed by enoyl-[acyl-carrier protein] reductase I: fabI (SFV_1302). Alternatively: Butyryl-[acp] + NADP+ <=> But-2-enoyl-[acyl-carrier protein] + NADPH + H+ (R04430, EC 1.3.1.10). Catalysed by enoyl-[acyl-carrier protein] reductase I: fabI.
Step 5: Butyryl-[acp] + Malonyl-[acyl-carrier protein] => 3-Oxohexanoyl-[acp]. Butyryl-[acp] + Malonyl-[acyl-carrier protein] <=> 3-Oxohexanoyl-[acp] + CO2 + Acyl-carrier protein (R04952, EC 2.3.1.179, 2.3.1.41). Catalysed by 3-oxoacyl-[acyl-carrier-protein] synthase I: fabB; 3-oxoacyl-[acyl-carrier-protein] synthase II: fabF.
Step 6: 3-Oxohexanoyl-[acp] <=> (3R)-3-Hydroxyhexanoyl-[acyl-carrier protein]. (3R)-3-Hydroxyhexanoyl-[acyl-carrier protein] + NADP+ <=> 3-Oxohexanoyl-[acp] + NADPH + H+ (R04953, EC 1.1.1.100). Catalysed by 3-oxoacyl-[acyl-carrier protein] reductase: fabG.
Step 7: (3R)-3-Hydroxyhexanoyl-[acyl-carrier protein] <=> trans-Hex-2-enoyl-[acp]. (3R)-3-Hydroxyhexanoyl-[acyl-carrier protein] <=> trans-Hex-2-enoyl-[acp] + H2O (R04954, EC 4.2.1.59). Catalysed by 3-hydroxyacyl-[acyl-carrier protein] dehydratase / trans-2-decenoyl-[acyl-carrier protein] isomerase: fabA; 3-hydroxyacyl-[acyl-carrier-protein] dehydratase: fabZ.
Step 8: trans-Hex-2-enoyl-[acp] <=> Hexanoyl-[acp]. Hexanoyl-[acp] + NAD+ <=> trans-Hex-2-enoyl-[acp] + NADH + H+ (R04955, EC 1.3.1.9). Catalysed by enoyl-[acyl-carrier protein] reductase I: fabI. Alternatively: Hexanoyl-[acp] + NADP+ <=> trans-Hex-2-enoyl-[acp] + NADPH + H+ (R04956, EC 1.3.1.10). Catalysed by enoyl-[acyl-carrier protein] reductase I: fabI.
Step 9: Hexanoyl-[acp] + Malonyl-[acyl-carrier protein] => 3-Oxooctanoyl-[acp]. Hexanoyl-[acp] + Malonyl-[acyl-carrier protein] <=> 3-Oxooctanoyl-[acp] + CO2 + Acyl-carrier protein (R04957, EC 2.3.1.179, 2.3.1.41). Catalysed by 3-oxoacyl-[acyl-carrier-protein] synthase I: fabB; 3-oxoacyl-[acyl-carrier-protein] synthase II: fabF.
Step 10: 3-Oxooctanoyl-[acp] <=> (3R)-3-Hydroxyoctanoyl-[acyl-carrier protein]. (3R)-3-Hydroxyoctanoyl-[acyl-carrier protein] + NADP+ <=> 3-Oxooctanoyl-[acp] + NADPH + H+ (R04536, EC 1.1.1.100). Catalysed by 3-oxoacyl-[acyl-carrier protein] reductase: fabG.
Step 11: (3R)-3-Hydroxyoctanoyl-[acyl-carrier protein] <=> trans-Oct-2-enoyl-[acp]. (3R)-3-Hydroxyoctanoyl-[acyl-carrier protein] <=> trans-Oct-2-enoyl-[acp] + H2O (R04537, EC 4.2.1.59). Catalysed by 3-hydroxyacyl-[acyl-carrier protein] dehydratase / trans-2-decenoyl-[acyl-carrier protein] isomerase: fabA; 3-hydroxyacyl-[acyl-carrier-protein] dehydratase: fabZ.
Step 12: trans-Oct-2-enoyl-[acp] <=> Octanoyl-[acp]. Octanoyl-[acp] + NAD+ <=> trans-Oct-2-enoyl-[acp] + NADH + H+ (R04958, EC 1.3.1.9). Catalysed by enoyl-[acyl-carrier protein] reductase I: fabI. Alternatively: Octanoyl-[acp] + NADP+ <=> trans-Oct-2-enoyl-[acp] + NADPH + H+ (R04959, EC 1.3.1.10). Catalysed by enoyl-[acyl-carrier protein] reductase I: fabI.
Step 13: Octanoyl-[acp] + Malonyl-[acyl-carrier protein] => 3-Oxodecanoyl-[acp]. Octanoyl-[acp] + Malonyl-[acyl-carrier protein] <=> 3-Oxodecanoyl-[acp] + CO2 + Acyl-carrier protein (R04960, EC 2.3.1.179, 2.3.1.41). Catalysed by 3-oxoacyl-[acyl-carrier-protein] synthase I: fabB; 3-oxoacyl-[acyl-carrier-protein] synthase II: fabF.
Step 14: 3-Oxodecanoyl-[acp] <=> (3R)-3-Hydroxydecanoyl-[acyl-carrier protein]. (3R)-3-Hydroxydecanoyl-[acyl-carrier protein] + NADP+ <=> 3-Oxodecanoyl-[acp] + NADPH (R04534, EC 1.1.1.100). Catalysed by 3-oxoacyl-[acyl-carrier protein] reductase: fabG.
Step 15: (3R)-3-Hydroxydecanoyl-[acyl-carrier protein] <=> trans-Dec-2-enoyl-[acp]. (3R)-3-Hydroxydecanoyl-[acyl-carrier protein] <=> trans-Dec-2-enoyl-[acp] + H2O (R04535, EC 4.2.1.59). Catalysed by 3-hydroxyacyl-[acyl-carrier protein] dehydratase / trans-2-decenoyl-[acyl-carrier protein] isomerase: fabA; 3-hydroxyacyl-[acyl-carrier-protein] dehydratase: fabZ.
Step 16: trans-Dec-2-enoyl-[acp] <=> Decanoyl-[acp]. Decanoyl-[acp] + NAD+ <=> trans-Dec-2-enoyl-[acp] + NADH + H+ (R04961, EC 1.3.1.9). Catalysed by enoyl-[acyl-carrier protein] reductase I: fabI. Alternatively: Decanoyl-[acp] + NADP+ <=> trans-Dec-2-enoyl-[acp] + NADPH + H+ (R04962, EC 1.3.1.10). Catalysed by enoyl-[acyl-carrier protein] reductase I: fabI.
Step 17: Decanoyl-[acp] + Malonyl-[acyl-carrier protein] => 3-Oxododecanoyl-[acp]. Decanoyl-[acp] + Malonyl-[acyl-carrier protein] <=> 3-Oxododecanoyl-[acp] + CO2 + Acyl-carrier protein (R04963, EC 2.3.1.179, 2.3.1.41). Catalysed by 3-oxoacyl-[acyl-carrier-protein] synthase I: fabB; 3-oxoacyl-[acyl-carrier-protein] synthase II: fabF.
Step 18: 3-Oxododecanoyl-[acp] <=> (3R)-3-Hydroxydodecanoyl-[acyl-carrier protein]. (3R)-3-Hydroxydodecanoyl-[acyl-carrier protein] + NADP+ <=> 3-Oxododecanoyl-[acp] + NADPH + H+ (R04964, EC 1.1.1.100). Catalysed by 3-oxoacyl-[acyl-carrier protein] reductase: fabG.
Step 19: (3R)-3-Hydroxydodecanoyl-[acyl-carrier protein] <=> trans-Dodec-2-enoyl-[acp]. (3R)-3-Hydroxydodecanoyl-[acyl-carrier protein] <=> trans-Dodec-2-enoyl-[acp] + H2O (R04965, EC 4.2.1.59). Catalysed by 3-hydroxyacyl-[acyl-carrier protein] dehydratase / trans-2-decenoyl-[acyl-carrier protein] isomerase: fabA; 3-hydroxyacyl-[acyl-carrier-protein] dehydratase: fabZ.
Step 20: trans-Dodec-2-enoyl-[acp] <=> Dodecanoyl-[acyl-carrier protein]. Dodecanoyl-[acyl-carrier protein] + NAD+ <=> trans-Dodec-2-enoyl-[acp] + NADH + H+ (R04724, EC 1.3.1.9). Catalysed by enoyl-[acyl-carrier protein] reductase I: fabI. Alternatively: Dodecanoyl-[acyl-carrier protein] + NADP+ <=> trans-Dodec-2-enoyl-[acp] + NADPH + H+ (R04725, EC 1.3.1.10). Catalysed by enoyl-[acyl-carrier protein] reductase I: fabI.
Step 21: Dodecanoyl-[acyl-carrier protein] + Malonyl-[acyl-carrier protein] => 3-Oxotetradecanoyl-[acp]. Dodecanoyl-[acyl-carrier protein] + Malonyl-[acyl-carrier protein] <=> 3-Oxotetradecanoyl-[acp] + CO2 + Acyl-carrier protein (R04726, EC 2.3.1.179, 2.3.1.41). Catalysed by 3-oxoacyl-[acyl-carrier-protein] synthase I: fabB; 3-oxoacyl-[acyl-carrier-protein] synthase II: fabF.
Step 22: 3-Oxotetradecanoyl-[acp] <=> (3R)-3-Hydroxytetradecanoyl-[acyl-carrier protein]. (3R)-3-Hydroxytetradecanoyl-[acyl-carrier protein] + NADP+ <=> 3-Oxotetradecanoyl-[acp] + NADPH + H+ (R04566, EC 1.1.1.100). Catalysed by 3-oxoacyl-[acyl-carrier protein] reductase: fabG.
Step 23: (3R)-3-Hydroxytetradecanoyl-[acyl-carrier protein] <=> trans-Tetradec-2-enoyl-[acp]. (3R)-3-Hydroxytetradecanoyl-[acyl-carrier protein] <=> trans-Tetradec-2-enoyl-[acp] + H2O (R04568, EC 4.2.1.59). Catalysed by 3-hydroxyacyl-[acyl-carrier protein] dehydratase / trans-2-decenoyl-[acyl-carrier protein] isomerase: fabA; 3-hydroxyacyl-[acyl-carrier-protein] dehydratase: fabZ.
Step 24: trans-Tetradec-2-enoyl-[acp] <=> Tetradecanoyl-[acp]. Tetradecanoyl-[acp] + NAD+ <=> trans-Tetradec-2-enoyl-[acp] + NADH + H+ (R04966, EC 1.3.1.9). Catalysed by enoyl-[acyl-carrier protein] reductase I: fabI. Alternatively: Tetradecanoyl-[acp] + NADP+ <=> trans-Tetradec-2-enoyl-[acp] + NADPH + H+ (R04967, EC 1.3.1.10). Catalysed by enoyl-[acyl-carrier protein] reductase I: fabI.
Step 25: Tetradecanoyl-[acp] + Malonyl-[acyl-carrier protein] => 3-Oxohexadecanoyl-[acp]. Tetradecanoyl-[acp] + Malonyl-[acyl-carrier protein] <=> 3-Oxohexadecanoyl-[acp] + CO2 + Acyl-carrier protein (R04968, EC 2.3.1.179, 2.3.1.41). Catalysed by 3-oxoacyl-[acyl-carrier-protein] synthase I: fabB; 3-oxoacyl-[acyl-carrier-protein] synthase II: fabF.
Step 26: 3-Oxohexadecanoyl-[acp] <=> (3R)-3-Hydroxypalmitoyl-[acyl-carrier protein]. (3R)-3-Hydroxypalmitoyl-[acyl-carrier protein] + NADP+ <=> 3-Oxohexadecanoyl-[acp] + NADPH + H+ (R04543, EC 1.1.1.100). Catalysed by 3-oxoacyl-[acyl-carrier protein] reductase: fabG.
Step 27: (3R)-3-Hydroxypalmitoyl-[acyl-carrier protein] <=> trans-Hexadec-2-enoyl-[acp]. (3R)-3-Hydroxypalmitoyl-[acyl-carrier protein] <=> trans-Hexadec-2-enoyl-[acp] + H2O (R04544, EC 4.2.1.59). Catalysed by 3-hydroxyacyl-[acyl-carrier protein] dehydratase / trans-2-decenoyl-[acyl-carrier protein] isomerase: fabA; 3-hydroxyacyl-[acyl-carrier-protein] dehydratase: fabZ.
Step 28: trans-Hexadec-2-enoyl-[acp] <=> Hexadecanoyl-[acp]. Hexadecanoyl-[acp] + NAD+ <=> trans-Hexadec-2-enoyl-[acp] + NADH + H+ (R04969, EC 1.3.1.9). Catalysed by enoyl-[acyl-carrier protein] reductase I: fabI. Alternatively: Hexadecanoyl-[acp] + NADP+ <=> trans-Hexadec-2-enoyl-[acp] + NADPH + H+ (R04970, EC 1.3.1.10). Catalysed by enoyl-[acyl-carrier protein] reductase I: fabI.

## Reaction sequence 2 (genes listed for only part of it)
Step 1: Acetyl-CoA <=> Malonyl-CoA. ATP + Acetyl-CoA + HCO3- <=> ADP + Orthophosphate + Malonyl-CoA (R00742, EC 6.4.1.2). Catalysed by acetyl-CoA carboxylase, biotin carboxylase subunit: accC (SFV_3281); acetyl-CoA carboxylase carboxyl transferase subunit alpha: accA (SFV_0168); acetyl-CoA carboxylase carboxyl transferase subunit beta: accD (SFV_2385); acetyl-CoA carboxylase biotin carboxyl carrier protein: accB (SFV_3280).
Step 2: Malonyl-CoA => Malonyl-[acyl-carrier protein]. Malonyl-CoA + Acyl-carrier protein <=> CoA + Malonyl-[acyl-carrier protein] (R01626, EC 2.3.1.39). Catalysed by [acyl-carrier-protein] S-malonyltransferase: fabD (SFV_1112).
Step 3: From the substrate of step 1: Acetyl-CoA => Acetyl-[acyl-carrier protein]. Reaction R01624. No gene is listed for this step.
Step 4: Acetyl-[acyl-carrier protein] + Malonyl-[acyl-carrier protein] => Acetoacetyl-[acp]. Reaction R04355 (fabB, fabF), as in step 1 of reaction sequence 1.
  Alternative to steps 3-4: Acetyl-CoA + Malonyl-[acyl-carrier protein] => Acetoacetyl-[acp]. Acetyl-CoA + Malonyl-[acyl-carrier protein] <=> Acetoacetyl-[acp] + CoA + CO2 (R10707, EC 2.3.1.180). Catalysed by 3-oxoacyl-[acyl-carrier-protein] synthase III: fabH (SFV_1111).

## Further reactions
  Hexadecanoic acid => Palmitoyl-CoA. ATP + Hexadecanoic acid + CoA <=> AMP + Palmitoyl-CoA + Diphosphate (R01280, EC 6.2.1.3). Catalysed by long-chain-fatty-acid---CoA ligase: fadD (SFV_1424).
  Acyl-[acyl-carrier protein] + Malonyl-[acyl-carrier protein] => 3-Oxoacyl-[acyl-carrier protein]. Acyl-[acyl-carrier protein] + Malonyl-[acyl-carrier protein] <=> 3-Oxoacyl-[acyl-carrier protein] + CO2 + Acyl-carrier protein (R02768, EC 2.3.1.179, 2.3.1.41). Catalysed by 3-oxoacyl-[acyl-carrier-protein] synthase I: fabB; 3-oxoacyl-[acyl-carrier-protein] synthase II: fabF.
  3-Oxoacyl-[acyl-carrier protein] <=> (3R)-3-Hydroxyacyl-[acyl-carrier protein]. (3R)-3-Hydroxyacyl-[acyl-carrier protein] + NADP+ <=> 3-Oxoacyl-[acyl-carrier protein] + NADPH + H+ (R02767, EC 1.1.1.100). Catalysed by 3-oxoacyl-[acyl-carrier protein] reductase: fabG.
  (3R)-3-Hydroxyacyl-[acyl-carrier protein] <=> trans-2,3-Dehydroacyl-[acyl-carrier protein]. (3R)-3-Hydroxyacyl-[acyl-carrier protein] <=> trans-2,3-Dehydroacyl-[acyl-carrier protein] + H2O (R10208, EC 4.2.1.59). Catalysed by 3-hydroxyacyl-[acyl-carrier protein] dehydratase / trans-2-decenoyl-[acyl-carrier protein] isomerase: fabA; 3-hydroxyacyl-[acyl-carrier-protein] dehydratase: fabZ.
  trans-2,3-Dehydroacyl-[acyl-carrier protein] <=> Acyl-[acyl-carrier protein]. Acyl-[acyl-carrier protein] + NAD+ <=> trans-2,3-Dehydroacyl-[acyl-carrier protein] + NADH + H+ (R01403, EC 1.3.1.9). Catalysed by enoyl-[acyl-carrier protein] reductase I: fabI.
  trans-2,3-Dehydroacyl-[acyl-carrier protein] <=> Acyl-[acyl-carrier protein]. Acyl-[acyl-carrier protein] + NADP+ <=> trans-2,3-Dehydroacyl-[acyl-carrier protein] + NADPH + H+ (R01404, EC 1.3.1.10). Catalysed by enoyl-[acyl-carrier protein] reductase I: fabI.
  Hexadecanoyl-[acp] + Malonyl-[acyl-carrier protein] => 3-Oxostearoyl-[acp]. Hexadecanoyl-[acp] + Malonyl-[acyl-carrier protein] <=> 3-Oxostearoyl-[acp] + Acyl-carrier protein + CO2 (R07762, EC 2.3.1.179, 2.3.1.41). Catalysed by 3-oxoacyl-[acyl-carrier-protein] synthase I: fabB; 3-oxoacyl-[acyl-carrier-protein] synthase II: fabF.
  3-Oxostearoyl-[acp] <=> (3R)-3-Hydroxyoctadecanoyl-[acyl-carrier protein]. 3-Oxostearoyl-[acp] + NADPH + H+ <=> (3R)-3-Hydroxyoctadecanoyl-[acyl-carrier protein] + NADP+ (R07763, EC 1.1.1.100). Catalysed by 3-oxoacyl-[acyl-carrier protein] reductase: fabG.
  (3R)-3-Hydroxyoctadecanoyl-[acyl-carrier protein] <=> (2E)-Octadecenoyl-[acp]. (3R)-3-Hydroxyoctadecanoyl-[acyl-carrier protein] <=> (2E)-Octadecenoyl-[acp] + H2O (R07764, EC 2.3.1.-, 4.2.1.-). Catalysed by 3-hydroxyacyl-[acyl-carrier-protein] dehydratase: fabZ.
  (2E)-Octadecenoyl-[acp] <=> Octadecanoyl-[acyl-carrier protein]. (2E)-Octadecenoyl-[acp] + NADH + H+ <=> Octadecanoyl-[acyl-carrier protein] + NAD+ (R07765, EC 1.3.1.9). Catalysed by enoyl-[acyl-carrier protein] reductase I: fabI.
  trans-Dec-2-enoyl-[acp] <=> cis-Dec-3-enoyl-[acp] (R07639, EC 5.3.3.14). Catalysed by 3-hydroxyacyl-[acyl-carrier protein] dehydratase / trans-2-decenoyl-[acyl-carrier protein] isomerase: fabA.
  Long-chain fatty acid => Long-chain acyl-CoA. ATP + Long-chain fatty acid + CoA <=> AMP + Diphosphate + Long-chain acyl-CoA (R00390, EC 6.2.1.3). Catalysed by long-chain-fatty-acid---CoA ligase: fadD.

## Other genes on the map
  acpP (SFV_1114): acyl carrier protein [K02078]

The pathway described above: Fatty acid biosynthesis - Shigella flexneri 8401 (serotype 5b)
KEGG pathway sfv00061
Class: Metabolism > Lipid metabolism

## Modules complete in this genome
  beta-Oxidation, acyl-CoA synthesis (M00086)
  Fatty acid biosynthesis, initiation (M00082)
  Fatty acid biosynthesis, elongation (M00083)
